Alanine and aspartate metabolism in Yersinia pseudotuberculosis YPIII
Subsystem of AGORA2 Yersinia pseudotuberculosis YPIII, a genome-scale metabolic model of Yersinia pseudotuberculosis YPIII, version 2.01. It holds 12 reactions and 17 genes.

- L-alanine + glyoxylate => Glycine + Pyruvate in the cytosol. Alanine glyoxylate aminotransferase (irreversible) (EC 2.6.1.44), encoded by g.1842.peg.2326 and g.1842.peg.2326. MetaNetX MNXR574.
- L-alanine <=> D-alanine in the cytosol. Alanine Racemase (EC 5.1.1.1), encoded by 502800.6.4168.peg. Rhea 20252; KEGG R00401; MetaNetX MNXR95693.
- 2 D-alanine + ATP => ADP + D-Alanyl-D-alanine + H+ + phosphate in the cytosol. D-alanine--D-alanine ligase (EC 6.3.2.4), no gene assigned. MetaNetX MNXR614.
- D-alanine + FAD + H2O => FADH2 + Ammonium + Pyruvate in the cytosol. D-Amino acid dehydrogenase (EC 1.4.99.1), encoded by g.1842.peg.1845. MetaNetX MNXR82105.
- N-acetyl-L-aspartate(2-) + H2O => Acetate + L-aspartate in the cytosol. N-Acetyl-L-Aspartate Amidohydrolase (EC 3.5.1.15), encoded by g.1842.peg.1756. MetaNetX MNXR101806.
- L-aspartate + ATP + L-citrulline => AMP + N(omega)-(L-Arginino)succinate + H+ + Diphosphate in the cytosol. Argininosuccinate Synthase (EC 6.3.4.5), encoded by 502800.6.2703_23.peg. Rhea 10935; KEGG R01954; MetaNetX MNXR95949.
- N(omega)-(L-Arginino)succinate <=> L-arginine + Fumarate in the cytosol. Argininosuccinate Lyase (EC 4.3.2.1), encoded by 502800.6.1857_25.peg or 502800.6.4413_26.peg. Rhea 24023; KEGG R01086; MetaNetX MNXR95948.
- L-aspartate + ATP + L-glutamine + H2O => AMP + L-asparagine + L-glutamate + H+ + Diphosphate in the cytosol. Asparagine Synthase (Glutamine-Hydrolysing) (EC 6.3.5.4), encoded by 502800.6.3249_11.peg. Rhea 12231; KEGG R00578; MetaNetX MNXR96059.
- L-asparagine + H2O => L-aspartate + Ammonium in the cytosol. L-Asparagine Amidohydrolase / Cyanoamino Acid Metabolism / Nitrogen Metabolism Ec:3.5.1.1 Ec:3.5.1.38, encoded by 502800.6.2259_16.peg or 502800.6.2887_15.peg. MetaNetX MNXR81754.
- L-aspartate + ATP + Ammonium => AMP + L-asparagine + H+ + Diphosphate in the cytosol. asparagine synthetase (EC 6.3.1.1), encoded by 502800.6.4549.peg. MetaNetX MNXR81756.
- L-aspartate => Fumarate + Ammonium in the cytosol. L-aspartase (EC 4.3.1.1), encoded by 502800.3.peg.3557 or 502800.3.peg.363 or 502800.3.peg.4039. Rhea 16604; KEGG R00490; MetaNetX MNXR96099.
- 2-Oxoglutarate + L-aspartate <=> L-glutamate + Oxaloacetate in the cytosol. Aspartate Transaminase (EC 2.6.1.1), encoded by 502800.6.2408.peg or 502800.6.2860.peg or 502800.6.637.peg. Rhea 21827; KEGG R00355; MetaNetX MNXR96079.

Genes: g.1842.peg.2326, 502800.6.4168.peg, 502800.6.1857_25.peg, 502800.6.4413_26.peg, 502800.6.2703_23.peg, 502800.6.3249_11.peg, 502800.6.4549.peg, 502800.3.peg.3557, 502800.3.peg.363, 502800.3.peg.4039, 502800.6.2408.peg, 502800.6.2860.peg, 502800.6.637.peg, g.1842.peg.1845, g.1842.peg.1756, 502800.6.2259_16.peg, 502800.6.2887_15.peg